Mismatch repair - Chlamydia trachomatis L2/25667R
KEGG pathway ctrr03430
Organism: Chlamydia trachomatis L2/25667R (Prokaryotes > Bacteria > Chlamydiota > Chlamydia)
Projected from a reference pathway through KEGG orthologs, so not all of it need apply to this organism.
Only part of this genome's gene assignments is listed here.
Class: Genetic Information Processing > Replication and repair

## Genes
* L225667R_00150: NAD-dependent DNA ligase LigA [K01972; EC 6.5.1.2]
* L225667R_00575: DNA polymerase III subunit alpha [K02337; EC 2.7.7.7]
* L225667R_00078: DNA polymerase III subunit beta [K02338; EC 2.7.7.7]
* L225667R_00049: hypothetical protein [K02340; EC 2.7.7.7]
* L225667R_00267: DNA polymerase III subunit epsilon [K02342; EC 2.7.7.7]
* L225667R_00565: DNA polymerase III subunit epsilon [K02342; EC 2.7.7.7]
* L225667R_00189: DNA polymerase III subunit delta' [K02343; EC 2.7.7.7]
* L225667R_00346: DNA polymerase III subunits gamma and tau [K02343; EC 2.7.7.7]
* L225667R_00340: exodeoxyribonuclease VII large subunit [K03601; EC 3.1.11.6]
* L225667R_00341: exodeoxyribonuclease VII small subunit [K03602; EC 3.1.11.6]
* L225667R_00641: DNA-dependent helicase II [K03657; EC 5.6.2.4]
